Pentose phosphate pathway in Saccharomyces cerevisiae S288C
Subsystem of Results_151012_glucose_0.25_iMM904_NADcorrected_1127_FTHFLm_YPD (tlawrence3/Tasmanian-Devil), a genome-scale metabolic model of Saccharomyces cerevisiae S288C. It holds 10 reactions and 14 genes.
The model file names no subsystems; reactions are grouped by the subsystem or pathway that their identifiers have in BiGG, VMH, KEGG or MetaCyc, so a group may be only a fragment of its pathway.

1. R_G6PDH2
   D Glucose 6 phosphate + NADP+ -> 6 phospho D glucono 1 5 lactone + H + Nicotinamide adenine dinucleotide phosphate reduced  (cytosol)
   Genes: ZWF1

2. 6-phosphogluconolactonase (R_PGL), EC 3.1.1.31
   6 phospho D glucono 1 5 lactone + H2O -> 6 Phospho D gluconate + H  (cytosol)
   Genes: SOL1 or SOL3 or SOL4 or SOL2

3. Phosphogluconate dehydrogenase (R_GND), EC 1.1.1.351, 1.1.1.44
   6 Phospho D gluconate + NADP+ -> CO2 + Nicotinamide adenine dinucleotide phosphate reduced + D Ribulose 5 phosphate  (cytosol)
   Genes: GND2 or GND1

4. Ribose-5-phosphate isomerase (R_RPI), EC 5.3.1.6
   alpha D Ribose 5 phosphate <-> D Ribulose 5 phosphate  (cytosol)
   Genes: RKI1

5. Glucose 6 phosphate dehydrogenase  endoplasmic reticulum (R_G6PDH2er), EC 1.1.1.363, 1.1.1.49
   D Glucose 6 phosphate + NADP+ -> 6 phospho D glucono 1 5 lactone + H + Nicotinamide adenine dinucleotide phosphate reduced  (endoplasmic reticulum)

6. Glucose 6 phosphate isomerase (R_G6PI), EC 5.1.3.15, 5.3.1.9
   D Glucose 6 phosphate <-> beta D glucose 6 phosphate  (cytosol)
   Genes: PGI1

7. Transketolase (R_TKT1), EC 2.2.1.1
   alpha D Ribose 5 phosphate + D Xylulose 5 phosphate <-> Glyceraldehyde 3 phosphate + Sedoheptulose 7 phosphate  (cytosol)
   Genes: TKL2 or TKL1

8. Transketolase (R_TKT2), EC 2.2.1.1
   D Erythrose 4 phosphate + D Xylulose 5 phosphate <-> D Fructose 6 phosphate + Glyceraldehyde 3 phosphate  (cytosol)
   Genes: TKL1 or TKL2

9. Phosphofructokinase (s7p) (R_PFK_3), EC 2.7.1, 2.7.1.11
   ATP + Sedoheptulose 7 phosphate -> ADP + H + Sedoheptulose 1 7 bisphosphate  (cytosol)
   Genes: PFK1 and PFK2

10. Sedoheptulose 1,7-bisphosphate D-glyceraldehyde-3-phosphate-lyase (R_FBA3), EC 4.1.2, 4.1.2.13
   Sedoheptulose 1 7 bisphosphate <-> Dihydroxyacetone_phosphate + D Erythrose 4 phosphate  (cytosol)
   Genes: FBA1